One subsystem of ecModel_batch (SysBioChalmers/EnzymeConstrained_humanModels), a genome-scale metabolic model of Homo sapiens: 1572 reactions and 132 genes (part 5 of 8).

832. (arm)
   5,6-epoxytetraene + H2O -> pmet_HMR_1025  (cytosol)
   Genes: EPHX2 or EPHX1

833. (No1)
   5.5556e-05 prot_P34913 [extracellular] + pmet_HMR_1025 [cytosol] -> lipoxin A4 [cytosol]
   Genes: EPHX2

834. (reversible) (arm)
   lipoxin A4 -> pmet_HMR_1025_REV  (cytosol)
   Genes: EPHX2 or EPHX1

835. (reversible) (No1)
   5.5556e-05 prot_P34913 [extracellular] + pmet_HMR_1025_REV [cytosol] -> 5,6-epoxytetraene [cytosol] + H2O [cytosol]
   Genes: EPHX2

836. (reversible) (No2)
   0.00020745 prot_P07099 [extracellular] + pmet_HMR_1025_REV [cytosol] -> 5,6-epoxytetraene [cytosol] + H2O [cytosol]
   Genes: EPHX1

837. (No2)
   0.00020745 prot_P07099 [extracellular] + pmet_HMR_1025 [cytosol] -> lipoxin A4 [cytosol]
   Genes: EPHX1

838. (reversible) (No2)
   0.00020745 prot_P07099 [extracellular] + pmet_HMR_1020_REV [cytosol] -> 5,6-epoxytetraene [cytosol] + H2O [cytosol]
   Genes: EPHX1

839. (No2)
   0.00020745 prot_P07099 [extracellular] + pmet_HMR_1020 [cytosol] -> lipoxin B4 [cytosol]
   Genes: EPHX1

840. (reversible) (arm)
   15(S)-HPETE + 2 GSH -> pmet_HMR_0988_REV  (cytosol)
   Genes: GPX7 or PRDX6 or GPX8 or GPX4 or GPX2 or GPX6 or GPX3 or GPX5 or GPX1 or ENSG00000257770 or ENSG00000281185

841. (reversible) (No1)
   1.3607e-06 prot_Q96SL4 [extracellular] + pmet_HMR_0988_REV [cytosol] -> 15(S)-HETE [cytosol] + GSSG [cytosol] + H2O [cytosol]
   Genes: GPX7

842. HMR_0989, EC 1.1.1.232
   15(S)-HETE + NADP+ -> 15-oxoETE + H+ + NADPH  (cytosol)

843. HMR_0990, EC 1.1.1.232
   15(S)-HETE + NAD+ -> 15-oxoETE + H+ + NADH  (cytosol)

844. (reversible) (No2)
   1.3275e-08 prot_P30041 [extracellular] + pmet_HMR_0988_REV [cytosol] -> 15(S)-HETE [cytosol] + GSSG [cytosol] + H2O [cytosol]
   Genes: PRDX6

845. (reversible) (No3)
   1.3607e-06 prot_Q8TED1 [extracellular] + pmet_HMR_0988_REV [cytosol] -> 15(S)-HETE [cytosol] + GSSG [cytosol] + H2O [cytosol]
   Genes: GPX8

846. (reversible) (No4)
   3.0525e-06 prot_P36969 [extracellular] + pmet_HMR_0988_REV [cytosol] -> 15(S)-HETE [cytosol] + GSSG [cytosol] + H2O [cytosol]
   Genes: GPX4

847. (reversible) (No5)
   1.3607e-06 prot_P18283 [extracellular] + pmet_HMR_0988_REV [cytosol] -> 15(S)-HETE [cytosol] + GSSG [cytosol] + H2O [cytosol]
   Genes: GPX2

848. (reversible) (No6)
   1.3607e-06 prot_P59796 [extracellular] + pmet_HMR_0988_REV [cytosol] -> 15(S)-HETE [cytosol] + GSSG [cytosol] + H2O [cytosol]
   Genes: GPX6

849. (reversible) (No7)
   1.3607e-06 prot_P22352 [extracellular] + pmet_HMR_0988_REV [cytosol] -> 15(S)-HETE [cytosol] + GSSG [cytosol] + H2O [cytosol]
   Genes: GPX3

850. (reversible) (No8)
   1.3607e-06 prot_O75715 [extracellular] + pmet_HMR_0988_REV [cytosol] -> 15(S)-HETE [cytosol] + GSSG [cytosol] + H2O [cytosol]
   Genes: GPX5

851. (reversible) (No9)
   1.3607e-06 prot_P07203 [extracellular] + pmet_HMR_0988_REV [cytosol] -> 15(S)-HETE [cytosol] + GSSG [cytosol] + H2O [cytosol]
   Genes: GPX1

852. (reversible) (arm)
   15(S)-HPETE -> pmet_HMR_0993_REV  (cytosol)
   Genes: CYP3A43 or CYP2D6 or CYP3A5 or CYP2C18 or CYP2E1 or CYP2J2 or CYP19A1 or CYP1B1 or CYP2C9 or CYP2C8 or CYP1A1 or CYP1A2 or CYP4B1 or CYP2U1 or CYP3A4 or CYP3A7 or CYP2C19 or CYP2S1 or CYP4F11 or CYP4Z1 or CYP4F12 or CYP4X1 or CYP4F8 or CYP2B6 or CYP2F1 or CYP2A13 or CYP2A7 or CYP2A6 or ENSG00000272532 or ENSG00000275211 or ENSG00000280905 or ENSG00000282966 or ENSG00000283284

853. (reversible) (No1)
   2.2694e-06 prot_Q9HB55 [extracellular] + pmet_HMR_0993_REV [cytosol] -> 11h-14,15-EETA [cytosol]
   Genes: CYP3A43

854. (arm)
   11h-14,15-EETA -> pmet_HMR_0993  (cytosol)
   Genes: CYP3A43 or CYP2D6 or CYP3A5 or CYP2C18 or CYP2E1 or CYP2J2 or CYP19A1 or CYP1B1 or CYP2C9 or CYP2C8 or CYP1A1 or CYP1A2 or CYP4B1 or CYP2U1 or CYP3A4 or CYP3A7 or CYP2C19 or CYP2S1 or CYP4F11 or CYP4Z1 or CYP4F12 or CYP4X1 or CYP4F8 or CYP2B6 or CYP2F1 or CYP2A13 or CYP2A7 or CYP2A6 or ENSG00000272532 or ENSG00000275211 or ENSG00000280905 or ENSG00000282966 or ENSG00000283284

855. (No1)
   2.2694e-06 prot_Q9HB55 [extracellular] + pmet_HMR_0993 [cytosol] -> 15(S)-HPETE [cytosol]
   Genes: CYP3A43

856. (reversible) (No1)
   15(S)-HPETE [cytosol] + 6.0386e-06 prot_P18054 [extracellular] -> 14,15-DiHETE [cytosol]
   Genes: ALOX12

857. (No1)
   14,15-DiHETE [cytosol] + 6.0386e-06 prot_P18054 [extracellular] -> 15(S)-HPETE [cytosol]
   Genes: ALOX12

858. (No1)
   14,15-DiHETE [cytosol] + 2 H+ [cytosol] + O2 [cytosol] + 0.034722 prot_P09917 [extracellular] -> H2O [cytosol] + lipoxin B4 [cytosol]
   Genes: ALOX5

859. (No2)
   2.2694e-06 prot_P10635 [extracellular] + pmet_HMR_0993 [cytosol] -> 15(S)-HPETE [cytosol]
   Genes: CYP2D6

860. (No3)
   2.2694e-06 prot_P20815 [extracellular] + pmet_HMR_0993 [cytosol] -> 15(S)-HPETE [cytosol]
   Genes: CYP3A5

861. (No4)
   2.2694e-06 prot_P33260 [extracellular] + pmet_HMR_0993 [cytosol] -> 15(S)-HPETE [cytosol]
   Genes: CYP2C18

862. (No5)
   6.5669e-06 prot_P05181 [extracellular] + pmet_HMR_0993 [cytosol] -> 15(S)-HPETE [cytosol]
   Genes: CYP2E1

863. (No6)
   2.2694e-06 prot_P51589 [extracellular] + pmet_HMR_0993 [cytosol] -> 15(S)-HPETE [cytosol]
   Genes: CYP2J2

864. (No7)
   5.3163e-06 prot_P11511 [extracellular] + pmet_HMR_0993 [cytosol] -> 15(S)-HPETE [cytosol]
   Genes: CYP19A1

865. (No8)
   2.2694e-06 prot_Q16678 [extracellular] + pmet_HMR_0993 [cytosol] -> 15(S)-HPETE [cytosol]
   Genes: CYP1B1

866. (No9)
   6.5669e-06 prot_P11712 [extracellular] + pmet_HMR_0993 [cytosol] -> 15(S)-HPETE [cytosol]
   Genes: CYP2C9

867. (No10)
   2.2694e-06 prot_P10632 [extracellular] + pmet_HMR_0993 [cytosol] -> 15(S)-HPETE [cytosol]
   Genes: CYP2C8

868. (No11)
   2.2694e-06 prot_P04798 [extracellular] + pmet_HMR_0993 [cytosol] -> 15(S)-HPETE [cytosol]
   Genes: CYP1A1

869. (No12)
   2.2694e-06 prot_P05177 [extracellular] + pmet_HMR_0993 [cytosol] -> 15(S)-HPETE [cytosol]
   Genes: CYP1A2

870. (No13)
   2.2694e-06 prot_P13584 [extracellular] + pmet_HMR_0993 [cytosol] -> 15(S)-HPETE [cytosol]
   Genes: CYP4B1

871. (No14)
   2.2694e-06 prot_Q7Z449 [extracellular] + pmet_HMR_0993 [cytosol] -> 15(S)-HPETE [cytosol]
   Genes: CYP2U1

872. (No15)
   6.5669e-06 prot_P08684 [extracellular] + pmet_HMR_0993 [cytosol] -> 15(S)-HPETE [cytosol]
   Genes: CYP3A4

873. (No16)
   2.2694e-06 prot_P24462 [extracellular] + pmet_HMR_0993 [cytosol] -> 15(S)-HPETE [cytosol]
   Genes: CYP3A7

874. (No17)
   6.5669e-06 prot_P33261 [extracellular] + pmet_HMR_0993 [cytosol] -> 15(S)-HPETE [cytosol]
   Genes: CYP2C19

875. (No18)
   2.2694e-06 prot_Q96SQ9 [extracellular] + pmet_HMR_0993 [cytosol] -> 15(S)-HPETE [cytosol]
   Genes: CYP2S1

876. (No19)
   6.5669e-06 prot_Q9HBI6 [extracellular] + pmet_HMR_0993 [cytosol] -> 15(S)-HPETE [cytosol]
   Genes: CYP4F11

877. (No20)
   2.2694e-06 prot_Q86W10 [extracellular] + pmet_HMR_0993 [cytosol] -> 15(S)-HPETE [cytosol]
   Genes: CYP4Z1

878. (No21)
   2.2694e-06 prot_Q9HCS2 [extracellular] + pmet_HMR_0993 [cytosol] -> 15(S)-HPETE [cytosol]
   Genes: CYP4F12

879. (No22)
   2.2694e-06 prot_Q8N118 [extracellular] + pmet_HMR_0993 [cytosol] -> 15(S)-HPETE [cytosol]
   Genes: CYP4X1

880. (No23)
   2.2694e-06 prot_P98187 [extracellular] + pmet_HMR_0993 [cytosol] -> 15(S)-HPETE [cytosol]
   Genes: CYP4F8

881. (No24)
   6.5669e-06 prot_P20813 [extracellular] + pmet_HMR_0993 [cytosol] -> 15(S)-HPETE [cytosol]
   Genes: CYP2B6

882. (No25)
   2.2694e-06 prot_P24903 [extracellular] + pmet_HMR_0993 [cytosol] -> 15(S)-HPETE [cytosol]
   Genes: CYP2F1

883. (No26)
   2.2694e-06 prot_Q16696 [extracellular] + pmet_HMR_0993 [cytosol] -> 15(S)-HPETE [cytosol]
   Genes: CYP2A13

884. (No27)
   2.2694e-06 prot_P20853 [extracellular] + pmet_HMR_0993 [cytosol] -> 15(S)-HPETE [cytosol]
   Genes: CYP2A7

885. (No28)
   6.5669e-06 prot_P11509 [extracellular] + pmet_HMR_0993 [cytosol] -> 15(S)-HPETE [cytosol]
   Genes: CYP2A6

886. (reversible) (arm)
   11h-14,15-EETA + H2O -> pmet_HMR_0994_REV  (cytosol)
   Genes: CYP3A43 or CYP2D6 or CYP3A5 or CYP2C18 or CYP2E1 or CYP2J2 or CYP19A1 or CYP1B1 or CYP2C9 or CYP2C8 or CYP1A1 or CYP1A2 or CYP4B1 or CYP2U1 or CYP3A4 or CYP3A7 or CYP2C19 or CYP2S1 or CYP4F11 or CYP4Z1 or CYP4F12 or CYP4X1 or CYP4F8 or CYP2B6 or CYP2F1 or CYP2A13 or CYP2A7 or CYP2A6 or ENSG00000272532 or ENSG00000275211 or ENSG00000280905 or ENSG00000282966 or ENSG00000283284

887. (reversible) (No1)
   2.2694e-06 prot_Q9HB55 [extracellular] + pmet_HMR_0994_REV [cytosol] -> 11,14,15-THETA [cytosol]
   Genes: CYP3A43

888. (arm)
   11,14,15-THETA -> pmet_HMR_0994  (cytosol)
   Genes: CYP3A43 or CYP2D6 or CYP3A5 or CYP2C18 or CYP2E1 or CYP2J2 or CYP19A1 or CYP1B1 or CYP2C9 or CYP2C8 or CYP1A1 or CYP1A2 or CYP4B1 or CYP2U1 or CYP3A4 or CYP3A7 or CYP2C19 or CYP2S1 or CYP4F11 or CYP4Z1 or CYP4F12 or CYP4X1 or CYP4F8 or CYP2B6 or CYP2F1 or CYP2A13 or CYP2A7 or CYP2A6 or ENSG00000272532 or ENSG00000275211 or ENSG00000280905 or ENSG00000282966 or ENSG00000283284

889. (No1)
   2.2694e-06 prot_Q9HB55 [extracellular] + pmet_HMR_0994 [cytosol] -> 11h-14,15-EETA [cytosol] + H2O [cytosol]
   Genes: CYP3A43

890. (No2)
   2.2694e-06 prot_P10635 [extracellular] + pmet_HMR_0994 [cytosol] -> 11h-14,15-EETA [cytosol] + H2O [cytosol]
   Genes: CYP2D6

891. (No3)
   2.2694e-06 prot_P20815 [extracellular] + pmet_HMR_0994 [cytosol] -> 11h-14,15-EETA [cytosol] + H2O [cytosol]
   Genes: CYP3A5

892. (No4)
   2.2694e-06 prot_P33260 [extracellular] + pmet_HMR_0994 [cytosol] -> 11h-14,15-EETA [cytosol] + H2O [cytosol]
   Genes: CYP2C18

893. (No5)
   6.5669e-06 prot_P05181 [extracellular] + pmet_HMR_0994 [cytosol] -> 11h-14,15-EETA [cytosol] + H2O [cytosol]
   Genes: CYP2E1

894. (No6)
   2.2694e-06 prot_P51589 [extracellular] + pmet_HMR_0994 [cytosol] -> 11h-14,15-EETA [cytosol] + H2O [cytosol]
   Genes: CYP2J2

895. (No7)
   5.3163e-06 prot_P11511 [extracellular] + pmet_HMR_0994 [cytosol] -> 11h-14,15-EETA [cytosol] + H2O [cytosol]
   Genes: CYP19A1

896. (No8)
   2.2694e-06 prot_Q16678 [extracellular] + pmet_HMR_0994 [cytosol] -> 11h-14,15-EETA [cytosol] + H2O [cytosol]
   Genes: CYP1B1

897. (No9)
   6.5669e-06 prot_P11712 [extracellular] + pmet_HMR_0994 [cytosol] -> 11h-14,15-EETA [cytosol] + H2O [cytosol]
   Genes: CYP2C9

898. (No10)
   2.2694e-06 prot_P10632 [extracellular] + pmet_HMR_0994 [cytosol] -> 11h-14,15-EETA [cytosol] + H2O [cytosol]
   Genes: CYP2C8

899. (No11)
   2.2694e-06 prot_P04798 [extracellular] + pmet_HMR_0994 [cytosol] -> 11h-14,15-EETA [cytosol] + H2O [cytosol]
   Genes: CYP1A1

900. (No12)
   2.2694e-06 prot_P05177 [extracellular] + pmet_HMR_0994 [cytosol] -> 11h-14,15-EETA [cytosol] + H2O [cytosol]
   Genes: CYP1A2

901. (No13)
   2.2694e-06 prot_P13584 [extracellular] + pmet_HMR_0994 [cytosol] -> 11h-14,15-EETA [cytosol] + H2O [cytosol]
   Genes: CYP4B1

902. (No14)
   2.2694e-06 prot_Q7Z449 [extracellular] + pmet_HMR_0994 [cytosol] -> 11h-14,15-EETA [cytosol] + H2O [cytosol]
   Genes: CYP2U1

903. (No15)
   6.5669e-06 prot_P08684 [extracellular] + pmet_HMR_0994 [cytosol] -> 11h-14,15-EETA [cytosol] + H2O [cytosol]
   Genes: CYP3A4

904. (No16)
   2.2694e-06 prot_P24462 [extracellular] + pmet_HMR_0994 [cytosol] -> 11h-14,15-EETA [cytosol] + H2O [cytosol]
   Genes: CYP3A7

905. (No17)
   6.5669e-06 prot_P33261 [extracellular] + pmet_HMR_0994 [cytosol] -> 11h-14,15-EETA [cytosol] + H2O [cytosol]
   Genes: CYP2C19

906. (No18)
   2.2694e-06 prot_Q96SQ9 [extracellular] + pmet_HMR_0994 [cytosol] -> 11h-14,15-EETA [cytosol] + H2O [cytosol]
   Genes: CYP2S1

907. (No19)
   6.5669e-06 prot_Q9HBI6 [extracellular] + pmet_HMR_0994 [cytosol] -> 11h-14,15-EETA [cytosol] + H2O [cytosol]
   Genes: CYP4F11

908. (No20)
   2.2694e-06 prot_Q86W10 [extracellular] + pmet_HMR_0994 [cytosol] -> 11h-14,15-EETA [cytosol] + H2O [cytosol]
   Genes: CYP4Z1

909. (No21)
   2.2694e-06 prot_Q9HCS2 [extracellular] + pmet_HMR_0994 [cytosol] -> 11h-14,15-EETA [cytosol] + H2O [cytosol]
   Genes: CYP4F12

910. (No22)
   2.2694e-06 prot_Q8N118 [extracellular] + pmet_HMR_0994 [cytosol] -> 11h-14,15-EETA [cytosol] + H2O [cytosol]
   Genes: CYP4X1

911. (No23)
   2.2694e-06 prot_P98187 [extracellular] + pmet_HMR_0994 [cytosol] -> 11h-14,15-EETA [cytosol] + H2O [cytosol]
   Genes: CYP4F8

912. (No24)
   6.5669e-06 prot_P20813 [extracellular] + pmet_HMR_0994 [cytosol] -> 11h-14,15-EETA [cytosol] + H2O [cytosol]
   Genes: CYP2B6

913. (No25)
   2.2694e-06 prot_P24903 [extracellular] + pmet_HMR_0994 [cytosol] -> 11h-14,15-EETA [cytosol] + H2O [cytosol]
   Genes: CYP2F1

914. (No26)
   2.2694e-06 prot_Q16696 [extracellular] + pmet_HMR_0994 [cytosol] -> 11h-14,15-EETA [cytosol] + H2O [cytosol]
   Genes: CYP2A13

915. (No27)
   2.2694e-06 prot_P20853 [extracellular] + pmet_HMR_0994 [cytosol] -> 11h-14,15-EETA [cytosol] + H2O [cytosol]
   Genes: CYP2A7

916. (No28)
   6.5669e-06 prot_P11509 [extracellular] + pmet_HMR_0994 [cytosol] -> 11h-14,15-EETA [cytosol] + H2O [cytosol]
   Genes: CYP2A6

917. (reversible) (No2)
   2.2694e-06 prot_P10635 [extracellular] + pmet_HMR_0994_REV [cytosol] -> 11,14,15-THETA [cytosol]
   Genes: CYP2D6

918. (reversible) (No3)
   2.2694e-06 prot_P20815 [extracellular] + pmet_HMR_0994_REV [cytosol] -> 11,14,15-THETA [cytosol]
   Genes: CYP3A5

919. (reversible) (No4)
   2.2694e-06 prot_P33260 [extracellular] + pmet_HMR_0994_REV [cytosol] -> 11,14,15-THETA [cytosol]
   Genes: CYP2C18

920. (reversible) (No5)
   6.5669e-06 prot_P05181 [extracellular] + pmet_HMR_0994_REV [cytosol] -> 11,14,15-THETA [cytosol]
   Genes: CYP2E1

921. (reversible) (No6)
   2.2694e-06 prot_P51589 [extracellular] + pmet_HMR_0994_REV [cytosol] -> 11,14,15-THETA [cytosol]
   Genes: CYP2J2

922. (reversible) (No7)
   5.3163e-06 prot_P11511 [extracellular] + pmet_HMR_0994_REV [cytosol] -> 11,14,15-THETA [cytosol]
   Genes: CYP19A1

923. (reversible) (No8)
   2.2694e-06 prot_Q16678 [extracellular] + pmet_HMR_0994_REV [cytosol] -> 11,14,15-THETA [cytosol]
   Genes: CYP1B1

924. (reversible) (No9)
   6.5669e-06 prot_P11712 [extracellular] + pmet_HMR_0994_REV [cytosol] -> 11,14,15-THETA [cytosol]
   Genes: CYP2C9

925. (reversible) (No10)
   2.2694e-06 prot_P10632 [extracellular] + pmet_HMR_0994_REV [cytosol] -> 11,14,15-THETA [cytosol]
   Genes: CYP2C8

926. (reversible) (No11)
   2.2694e-06 prot_P04798 [extracellular] + pmet_HMR_0994_REV [cytosol] -> 11,14,15-THETA [cytosol]
   Genes: CYP1A1

927. (reversible) (No12)
   2.2694e-06 prot_P05177 [extracellular] + pmet_HMR_0994_REV [cytosol] -> 11,14,15-THETA [cytosol]
   Genes: CYP1A2

928. (reversible) (No13)
   2.2694e-06 prot_P13584 [extracellular] + pmet_HMR_0994_REV [cytosol] -> 11,14,15-THETA [cytosol]
   Genes: CYP4B1

929. (reversible) (No14)
   2.2694e-06 prot_Q7Z449 [extracellular] + pmet_HMR_0994_REV [cytosol] -> 11,14,15-THETA [cytosol]
   Genes: CYP2U1

930. (reversible) (No15)
   6.5669e-06 prot_P08684 [extracellular] + pmet_HMR_0994_REV [cytosol] -> 11,14,15-THETA [cytosol]
   Genes: CYP3A4

931. (reversible) (No16)
   2.2694e-06 prot_P24462 [extracellular] + pmet_HMR_0994_REV [cytosol] -> 11,14,15-THETA [cytosol]
   Genes: CYP3A7

932. (reversible) (No17)
   6.5669e-06 prot_P33261 [extracellular] + pmet_HMR_0994_REV [cytosol] -> 11,14,15-THETA [cytosol]
   Genes: CYP2C19

933. (reversible) (No18)
   2.2694e-06 prot_Q96SQ9 [extracellular] + pmet_HMR_0994_REV [cytosol] -> 11,14,15-THETA [cytosol]
   Genes: CYP2S1

934. (reversible) (No19)
   6.5669e-06 prot_Q9HBI6 [extracellular] + pmet_HMR_0994_REV [cytosol] -> 11,14,15-THETA [cytosol]
   Genes: CYP4F11

935. (reversible) (No20)
   2.2694e-06 prot_Q86W10 [extracellular] + pmet_HMR_0994_REV [cytosol] -> 11,14,15-THETA [cytosol]
   Genes: CYP4Z1

936. (reversible) (No21)
   2.2694e-06 prot_Q9HCS2 [extracellular] + pmet_HMR_0994_REV [cytosol] -> 11,14,15-THETA [cytosol]
   Genes: CYP4F12

937. (reversible) (No22)
   2.2694e-06 prot_Q8N118 [extracellular] + pmet_HMR_0994_REV [cytosol] -> 11,14,15-THETA [cytosol]
   Genes: CYP4X1

938. (reversible) (No23)
   2.2694e-06 prot_P98187 [extracellular] + pmet_HMR_0994_REV [cytosol] -> 11,14,15-THETA [cytosol]
   Genes: CYP4F8

939. (reversible) (No24)
   6.5669e-06 prot_P20813 [extracellular] + pmet_HMR_0994_REV [cytosol] -> 11,14,15-THETA [cytosol]
   Genes: CYP2B6

940. (reversible) (No25)
   2.2694e-06 prot_P24903 [extracellular] + pmet_HMR_0994_REV [cytosol] -> 11,14,15-THETA [cytosol]
   Genes: CYP2F1

941. (reversible) (No26)
   2.2694e-06 prot_Q16696 [extracellular] + pmet_HMR_0994_REV [cytosol] -> 11,14,15-THETA [cytosol]
   Genes: CYP2A13

942. (reversible) (No27)
   2.2694e-06 prot_P20853 [extracellular] + pmet_HMR_0994_REV [cytosol] -> 11,14,15-THETA [cytosol]
   Genes: CYP2A7

943. (reversible) (No28)
   6.5669e-06 prot_P11509 [extracellular] + pmet_HMR_0994_REV [cytosol] -> 11,14,15-THETA [cytosol]
   Genes: CYP2A6

944. (reversible) (No2)
   2.2694e-06 prot_P10635 [extracellular] + pmet_HMR_0993_REV [cytosol] -> 11h-14,15-EETA [cytosol]
   Genes: CYP2D6

945. (reversible) (No3)
   2.2694e-06 prot_P20815 [extracellular] + pmet_HMR_0993_REV [cytosol] -> 11h-14,15-EETA [cytosol]
   Genes: CYP3A5

946. (reversible) (No4)
   2.2694e-06 prot_P33260 [extracellular] + pmet_HMR_0993_REV [cytosol] -> 11h-14,15-EETA [cytosol]
   Genes: CYP2C18

947. (reversible) (No5)
   6.5669e-06 prot_P05181 [extracellular] + pmet_HMR_0993_REV [cytosol] -> 11h-14,15-EETA [cytosol]
   Genes: CYP2E1

948. (reversible) (No6)
   2.2694e-06 prot_P51589 [extracellular] + pmet_HMR_0993_REV [cytosol] -> 11h-14,15-EETA [cytosol]
   Genes: CYP2J2

949. (reversible) (No7)
   5.3163e-06 prot_P11511 [extracellular] + pmet_HMR_0993_REV [cytosol] -> 11h-14,15-EETA [cytosol]
   Genes: CYP19A1

950. (reversible) (No8)
   2.2694e-06 prot_Q16678 [extracellular] + pmet_HMR_0993_REV [cytosol] -> 11h-14,15-EETA [cytosol]
   Genes: CYP1B1

951. (reversible) (No9)
   6.5669e-06 prot_P11712 [extracellular] + pmet_HMR_0993_REV [cytosol] -> 11h-14,15-EETA [cytosol]
   Genes: CYP2C9

952. (reversible) (No10)
   2.2694e-06 prot_P10632 [extracellular] + pmet_HMR_0993_REV [cytosol] -> 11h-14,15-EETA [cytosol]
   Genes: CYP2C8

953. (reversible) (No11)
   2.2694e-06 prot_P04798 [extracellular] + pmet_HMR_0993_REV [cytosol] -> 11h-14,15-EETA [cytosol]
   Genes: CYP1A1

954. (reversible) (No12)
   2.2694e-06 prot_P05177 [extracellular] + pmet_HMR_0993_REV [cytosol] -> 11h-14,15-EETA [cytosol]
   Genes: CYP1A2

955. (reversible) (No13)
   2.2694e-06 prot_P13584 [extracellular] + pmet_HMR_0993_REV [cytosol] -> 11h-14,15-EETA [cytosol]
   Genes: CYP4B1

956. (reversible) (No14)
   2.2694e-06 prot_Q7Z449 [extracellular] + pmet_HMR_0993_REV [cytosol] -> 11h-14,15-EETA [cytosol]
   Genes: CYP2U1

957. (reversible) (No15)
   6.5669e-06 prot_P08684 [extracellular] + pmet_HMR_0993_REV [cytosol] -> 11h-14,15-EETA [cytosol]
   Genes: CYP3A4

958. (reversible) (No16)
   2.2694e-06 prot_P24462 [extracellular] + pmet_HMR_0993_REV [cytosol] -> 11h-14,15-EETA [cytosol]
   Genes: CYP3A7

959. (reversible) (No17)
   6.5669e-06 prot_P33261 [extracellular] + pmet_HMR_0993_REV [cytosol] -> 11h-14,15-EETA [cytosol]
   Genes: CYP2C19

960. (reversible) (No18)
   2.2694e-06 prot_Q96SQ9 [extracellular] + pmet_HMR_0993_REV [cytosol] -> 11h-14,15-EETA [cytosol]
   Genes: CYP2S1

961. (reversible) (No19)
   6.5669e-06 prot_Q9HBI6 [extracellular] + pmet_HMR_0993_REV [cytosol] -> 11h-14,15-EETA [cytosol]
   Genes: CYP4F11

962. (reversible) (No20)
   2.2694e-06 prot_Q86W10 [extracellular] + pmet_HMR_0993_REV [cytosol] -> 11h-14,15-EETA [cytosol]
   Genes: CYP4Z1

963. (reversible) (No21)
   2.2694e-06 prot_Q9HCS2 [extracellular] + pmet_HMR_0993_REV [cytosol] -> 11h-14,15-EETA [cytosol]
   Genes: CYP4F12

964. (reversible) (No22)
   2.2694e-06 prot_Q8N118 [extracellular] + pmet_HMR_0993_REV [cytosol] -> 11h-14,15-EETA [cytosol]
   Genes: CYP4X1

965. (reversible) (No23)
   2.2694e-06 prot_P98187 [extracellular] + pmet_HMR_0993_REV [cytosol] -> 11h-14,15-EETA [cytosol]
   Genes: CYP4F8

966. (reversible) (No24)
   6.5669e-06 prot_P20813 [extracellular] + pmet_HMR_0993_REV [cytosol] -> 11h-14,15-EETA [cytosol]
   Genes: CYP2B6

967. (reversible) (No25)
   2.2694e-06 prot_P24903 [extracellular] + pmet_HMR_0993_REV [cytosol] -> 11h-14,15-EETA [cytosol]
   Genes: CYP2F1

968. (reversible) (No26)
   2.2694e-06 prot_Q16696 [extracellular] + pmet_HMR_0993_REV [cytosol] -> 11h-14,15-EETA [cytosol]
   Genes: CYP2A13

969. (reversible) (No27)
   2.2694e-06 prot_P20853 [extracellular] + pmet_HMR_0993_REV [cytosol] -> 11h-14,15-EETA [cytosol]
   Genes: CYP2A7

970. (reversible) (No28)
   6.5669e-06 prot_P11509 [extracellular] + pmet_HMR_0993_REV [cytosol] -> 11h-14,15-EETA [cytosol]
   Genes: CYP2A6

971. (reversible) (No2)
   2.2694e-06 prot_P10635 [extracellular] + pmet_HMR_0991_REV [cytosol] -> 15(S)-HPETE [cytosol]
   Genes: CYP2D6

972. (reversible) (No3)
   2.2694e-06 prot_P20815 [extracellular] + pmet_HMR_0991_REV [cytosol] -> 15(S)-HPETE [cytosol]
   Genes: CYP3A5

973. (reversible) (No4)
   2.2694e-06 prot_P33260 [extracellular] + pmet_HMR_0991_REV [cytosol] -> 15(S)-HPETE [cytosol]
   Genes: CYP2C18

974. (reversible) (No5)
   6.5669e-06 prot_P05181 [extracellular] + pmet_HMR_0991_REV [cytosol] -> 15(S)-HPETE [cytosol]
   Genes: CYP2E1

975. (reversible) (No6)
   2.2694e-06 prot_P51589 [extracellular] + pmet_HMR_0991_REV [cytosol] -> 15(S)-HPETE [cytosol]
   Genes: CYP2J2

976. (reversible) (No7)
   5.3163e-06 prot_P11511 [extracellular] + pmet_HMR_0991_REV [cytosol] -> 15(S)-HPETE [cytosol]
   Genes: CYP19A1

977. (reversible) (No8)
   2.2694e-06 prot_Q16678 [extracellular] + pmet_HMR_0991_REV [cytosol] -> 15(S)-HPETE [cytosol]
   Genes: CYP1B1

978. (reversible) (No9)
   6.5669e-06 prot_P11712 [extracellular] + pmet_HMR_0991_REV [cytosol] -> 15(S)-HPETE [cytosol]
   Genes: CYP2C9

979. (reversible) (No10)
   2.2694e-06 prot_P10632 [extracellular] + pmet_HMR_0991_REV [cytosol] -> 15(S)-HPETE [cytosol]
   Genes: CYP2C8

980. (reversible) (No11)
   2.2694e-06 prot_P04798 [extracellular] + pmet_HMR_0991_REV [cytosol] -> 15(S)-HPETE [cytosol]
   Genes: CYP1A1

981. (reversible) (No12)
   2.2694e-06 prot_P05177 [extracellular] + pmet_HMR_0991_REV [cytosol] -> 15(S)-HPETE [cytosol]
   Genes: CYP1A2

982. (reversible) (No13)
   2.2694e-06 prot_P13584 [extracellular] + pmet_HMR_0991_REV [cytosol] -> 15(S)-HPETE [cytosol]
   Genes: CYP4B1

983. (reversible) (No14)
   2.2694e-06 prot_Q7Z449 [extracellular] + pmet_HMR_0991_REV [cytosol] -> 15(S)-HPETE [cytosol]
   Genes: CYP2U1

984. (reversible) (No15)
   6.5669e-06 prot_P08684 [extracellular] + pmet_HMR_0991_REV [cytosol] -> 15(S)-HPETE [cytosol]
   Genes: CYP3A4

985. (reversible) (No16)
   2.2694e-06 prot_P24462 [extracellular] + pmet_HMR_0991_REV [cytosol] -> 15(S)-HPETE [cytosol]
   Genes: CYP3A7

986. (reversible) (No17)
   6.5669e-06 prot_P33261 [extracellular] + pmet_HMR_0991_REV [cytosol] -> 15(S)-HPETE [cytosol]
   Genes: CYP2C19

987. (reversible) (No18)
   2.2694e-06 prot_Q96SQ9 [extracellular] + pmet_HMR_0991_REV [cytosol] -> 15(S)-HPETE [cytosol]
   Genes: CYP2S1

988. (reversible) (No19)
   6.5669e-06 prot_Q9HBI6 [extracellular] + pmet_HMR_0991_REV [cytosol] -> 15(S)-HPETE [cytosol]
   Genes: CYP4F11

989. (reversible) (No20)
   2.2694e-06 prot_Q86W10 [extracellular] + pmet_HMR_0991_REV [cytosol] -> 15(S)-HPETE [cytosol]
   Genes: CYP4Z1

990. (reversible) (No21)
   2.2694e-06 prot_Q9HCS2 [extracellular] + pmet_HMR_0991_REV [cytosol] -> 15(S)-HPETE [cytosol]
   Genes: CYP4F12

991. (reversible) (No22)
   2.2694e-06 prot_Q8N118 [extracellular] + pmet_HMR_0991_REV [cytosol] -> 15(S)-HPETE [cytosol]
   Genes: CYP4X1

992. (reversible) (No23)
   2.2694e-06 prot_P98187 [extracellular] + pmet_HMR_0991_REV [cytosol] -> 15(S)-HPETE [cytosol]
   Genes: CYP4F8

993. (reversible) (No24)
   6.5669e-06 prot_P20813 [extracellular] + pmet_HMR_0991_REV [cytosol] -> 15(S)-HPETE [cytosol]
   Genes: CYP2B6

994. (reversible) (No25)
   2.2694e-06 prot_P24903 [extracellular] + pmet_HMR_0991_REV [cytosol] -> 15(S)-HPETE [cytosol]
   Genes: CYP2F1

995. (reversible) (No26)
   2.2694e-06 prot_Q16696 [extracellular] + pmet_HMR_0991_REV [cytosol] -> 15(S)-HPETE [cytosol]
   Genes: CYP2A13

996. (reversible) (No27)
   2.2694e-06 prot_P20853 [extracellular] + pmet_HMR_0991_REV [cytosol] -> 15(S)-HPETE [cytosol]
   Genes: CYP2A7

997. (reversible) (No28)
   6.5669e-06 prot_P11509 [extracellular] + pmet_HMR_0991_REV [cytosol] -> 15(S)-HPETE [cytosol]
   Genes: CYP2A6

998. (reversible) (arm)
   15H-11,12-EETA + H2O -> pmet_HMR_0992_REV  (cytosol)
   Genes: CYP3A43 or CYP2D6 or CYP3A5 or CYP2C18 or CYP2E1 or CYP2J2 or CYP19A1 or CYP1B1 or CYP2C9 or CYP2C8 or CYP1A1 or CYP1A2 or CYP4B1 or CYP2U1 or CYP3A4 or CYP3A7 or CYP2C19 or CYP2S1 or CYP4F11 or CYP4Z1 or CYP4F12 or CYP4X1 or CYP4F8 or CYP2B6 or CYP2F1 or CYP2A13 or CYP2A7 or CYP2A6 or ENSG00000272532 or ENSG00000275211 or ENSG00000280905 or ENSG00000282966 or ENSG00000283284

999. (reversible) (No1)
   2.2694e-06 prot_Q9HB55 [extracellular] + pmet_HMR_0992_REV [cytosol] -> 11,12,15-THETA [cytosol]
   Genes: CYP3A43

1000. (arm)
   11,12,15-THETA -> pmet_HMR_0992  (cytosol)
   Genes: CYP3A43 or CYP2D6 or CYP3A5 or CYP2C18 or CYP2E1 or CYP2J2 or CYP19A1 or CYP1B1 or CYP2C9 or CYP2C8 or CYP1A1 or CYP1A2 or CYP4B1 or CYP2U1 or CYP3A4 or CYP3A7 or CYP2C19 or CYP2S1 or CYP4F11 or CYP4Z1 or CYP4F12 or CYP4X1 or CYP4F8 or CYP2B6 or CYP2F1 or CYP2A13 or CYP2A7 or CYP2A6 or ENSG00000272532 or ENSG00000275211 or ENSG00000280905 or ENSG00000282966 or ENSG00000283284

1001. (No1)
   2.2694e-06 prot_Q9HB55 [extracellular] + pmet_HMR_0992 [cytosol] -> 15H-11,12-EETA [cytosol] + H2O [cytosol]
   Genes: CYP3A43

1002. (No2)
   2.2694e-06 prot_P10635 [extracellular] + pmet_HMR_0992 [cytosol] -> 15H-11,12-EETA [cytosol] + H2O [cytosol]
   Genes: CYP2D6

1003. (No3)
   2.2694e-06 prot_P20815 [extracellular] + pmet_HMR_0992 [cytosol] -> 15H-11,12-EETA [cytosol] + H2O [cytosol]
   Genes: CYP3A5

1004. (No4)
   2.2694e-06 prot_P33260 [extracellular] + pmet_HMR_0992 [cytosol] -> 15H-11,12-EETA [cytosol] + H2O [cytosol]
   Genes: CYP2C18

1005. (No5)
   6.5669e-06 prot_P05181 [extracellular] + pmet_HMR_0992 [cytosol] -> 15H-11,12-EETA [cytosol] + H2O [cytosol]
   Genes: CYP2E1

1006. (No6)
   2.2694e-06 prot_P51589 [extracellular] + pmet_HMR_0992 [cytosol] -> 15H-11,12-EETA [cytosol] + H2O [cytosol]
   Genes: CYP2J2

1007. (No7)
   5.3163e-06 prot_P11511 [extracellular] + pmet_HMR_0992 [cytosol] -> 15H-11,12-EETA [cytosol] + H2O [cytosol]
   Genes: CYP19A1

1008. (No8)
   2.2694e-06 prot_Q16678 [extracellular] + pmet_HMR_0992 [cytosol] -> 15H-11,12-EETA [cytosol] + H2O [cytosol]
   Genes: CYP1B1

1009. (No9)
   6.5669e-06 prot_P11712 [extracellular] + pmet_HMR_0992 [cytosol] -> 15H-11,12-EETA [cytosol] + H2O [cytosol]
   Genes: CYP2C9

1010. (No10)
   2.2694e-06 prot_P10632 [extracellular] + pmet_HMR_0992 [cytosol] -> 15H-11,12-EETA [cytosol] + H2O [cytosol]
   Genes: CYP2C8

1011. (No11)
   2.2694e-06 prot_P04798 [extracellular] + pmet_HMR_0992 [cytosol] -> 15H-11,12-EETA [cytosol] + H2O [cytosol]
   Genes: CYP1A1

1012. (No12)
   2.2694e-06 prot_P05177 [extracellular] + pmet_HMR_0992 [cytosol] -> 15H-11,12-EETA [cytosol] + H2O [cytosol]
   Genes: CYP1A2

1013. (No13)
   2.2694e-06 prot_P13584 [extracellular] + pmet_HMR_0992 [cytosol] -> 15H-11,12-EETA [cytosol] + H2O [cytosol]
   Genes: CYP4B1

1014. (No14)
   2.2694e-06 prot_Q7Z449 [extracellular] + pmet_HMR_0992 [cytosol] -> 15H-11,12-EETA [cytosol] + H2O [cytosol]
   Genes: CYP2U1

1015. (No15)
   6.5669e-06 prot_P08684 [extracellular] + pmet_HMR_0992 [cytosol] -> 15H-11,12-EETA [cytosol] + H2O [cytosol]
   Genes: CYP3A4

1016. (No16)
   2.2694e-06 prot_P24462 [extracellular] + pmet_HMR_0992 [cytosol] -> 15H-11,12-EETA [cytosol] + H2O [cytosol]
   Genes: CYP3A7

1017. (No17)
   6.5669e-06 prot_P33261 [extracellular] + pmet_HMR_0992 [cytosol] -> 15H-11,12-EETA [cytosol] + H2O [cytosol]
   Genes: CYP2C19

1018. (No18)
   2.2694e-06 prot_Q96SQ9 [extracellular] + pmet_HMR_0992 [cytosol] -> 15H-11,12-EETA [cytosol] + H2O [cytosol]
   Genes: CYP2S1

1019. (No19)
   6.5669e-06 prot_Q9HBI6 [extracellular] + pmet_HMR_0992 [cytosol] -> 15H-11,12-EETA [cytosol] + H2O [cytosol]
   Genes: CYP4F11

1020. (No20)
   2.2694e-06 prot_Q86W10 [extracellular] + pmet_HMR_0992 [cytosol] -> 15H-11,12-EETA [cytosol] + H2O [cytosol]
   Genes: CYP4Z1

1021. (No21)
   2.2694e-06 prot_Q9HCS2 [extracellular] + pmet_HMR_0992 [cytosol] -> 15H-11,12-EETA [cytosol] + H2O [cytosol]
   Genes: CYP4F12

1022. (No22)
   2.2694e-06 prot_Q8N118 [extracellular] + pmet_HMR_0992 [cytosol] -> 15H-11,12-EETA [cytosol] + H2O [cytosol]
   Genes: CYP4X1

1023. (No23)
   2.2694e-06 prot_P98187 [extracellular] + pmet_HMR_0992 [cytosol] -> 15H-11,12-EETA [cytosol] + H2O [cytosol]
   Genes: CYP4F8

1024. (No24)
   6.5669e-06 prot_P20813 [extracellular] + pmet_HMR_0992 [cytosol] -> 15H-11,12-EETA [cytosol] + H2O [cytosol]
   Genes: CYP2B6

1025. (No25)
   2.2694e-06 prot_P24903 [extracellular] + pmet_HMR_0992 [cytosol] -> 15H-11,12-EETA [cytosol] + H2O [cytosol]
   Genes: CYP2F1

1026. (No26)
   2.2694e-06 prot_Q16696 [extracellular] + pmet_HMR_0992 [cytosol] -> 15H-11,12-EETA [cytosol] + H2O [cytosol]
   Genes: CYP2A13

1027. (No27)
   2.2694e-06 prot_P20853 [extracellular] + pmet_HMR_0992 [cytosol] -> 15H-11,12-EETA [cytosol] + H2O [cytosol]
   Genes: CYP2A7

1028. (No28)
   6.5669e-06 prot_P11509 [extracellular] + pmet_HMR_0992 [cytosol] -> 15H-11,12-EETA [cytosol] + H2O [cytosol]
   Genes: CYP2A6

1029. (reversible) (No2)
   2.2694e-06 prot_P10635 [extracellular] + pmet_HMR_0992_REV [cytosol] -> 11,12,15-THETA [cytosol]
   Genes: CYP2D6

1030. (reversible) (No3)
   2.2694e-06 prot_P20815 [extracellular] + pmet_HMR_0992_REV [cytosol] -> 11,12,15-THETA [cytosol]
   Genes: CYP3A5

1031. (reversible) (No4)
   2.2694e-06 prot_P33260 [extracellular] + pmet_HMR_0992_REV [cytosol] -> 11,12,15-THETA [cytosol]
   Genes: CYP2C18

1032. (reversible) (No5)
   6.5669e-06 prot_P05181 [extracellular] + pmet_HMR_0992_REV [cytosol] -> 11,12,15-THETA [cytosol]
   Genes: CYP2E1

1033. (reversible) (No6)
   2.2694e-06 prot_P51589 [extracellular] + pmet_HMR_0992_REV [cytosol] -> 11,12,15-THETA [cytosol]
   Genes: CYP2J2

1034. (reversible) (No7)
   5.3163e-06 prot_P11511 [extracellular] + pmet_HMR_0992_REV [cytosol] -> 11,12,15-THETA [cytosol]
   Genes: CYP19A1

1035. (reversible) (No8)
   2.2694e-06 prot_Q16678 [extracellular] + pmet_HMR_0992_REV [cytosol] -> 11,12,15-THETA [cytosol]
   Genes: CYP1B1

1036. (reversible) (No9)
   6.5669e-06 prot_P11712 [extracellular] + pmet_HMR_0992_REV [cytosol] -> 11,12,15-THETA [cytosol]
   Genes: CYP2C9

1037. (reversible) (No10)
   2.2694e-06 prot_P10632 [extracellular] + pmet_HMR_0992_REV [cytosol] -> 11,12,15-THETA [cytosol]
   Genes: CYP2C8

1038. (reversible) (No11)
   2.2694e-06 prot_P04798 [extracellular] + pmet_HMR_0992_REV [cytosol] -> 11,12,15-THETA [cytosol]
   Genes: CYP1A1

1039. (reversible) (No12)
   2.2694e-06 prot_P05177 [extracellular] + pmet_HMR_0992_REV [cytosol] -> 11,12,15-THETA [cytosol]
   Genes: CYP1A2

1040. (reversible) (No13)
   2.2694e-06 prot_P13584 [extracellular] + pmet_HMR_0992_REV [cytosol] -> 11,12,15-THETA [cytosol]
   Genes: CYP4B1

1041. (reversible) (No14)
   2.2694e-06 prot_Q7Z449 [extracellular] + pmet_HMR_0992_REV [cytosol] -> 11,12,15-THETA [cytosol]
   Genes: CYP2U1

1042. (reversible) (No15)
   6.5669e-06 prot_P08684 [extracellular] + pmet_HMR_0992_REV [cytosol] -> 11,12,15-THETA [cytosol]
   Genes: CYP3A4

1043. (reversible) (No16)
   2.2694e-06 prot_P24462 [extracellular] + pmet_HMR_0992_REV [cytosol] -> 11,12,15-THETA [cytosol]
   Genes: CYP3A7

1044. (reversible) (No17)
   6.5669e-06 prot_P33261 [extracellular] + pmet_HMR_0992_REV [cytosol] -> 11,12,15-THETA [cytosol]
   Genes: CYP2C19

1045. (reversible) (No18)
   2.2694e-06 prot_Q96SQ9 [extracellular] + pmet_HMR_0992_REV [cytosol] -> 11,12,15-THETA [cytosol]
   Genes: CYP2S1

1046. (reversible) (No19)
   6.5669e-06 prot_Q9HBI6 [extracellular] + pmet_HMR_0992_REV [cytosol] -> 11,12,15-THETA [cytosol]
   Genes: CYP4F11

1047. (reversible) (No20)
   2.2694e-06 prot_Q86W10 [extracellular] + pmet_HMR_0992_REV [cytosol] -> 11,12,15-THETA [cytosol]
   Genes: CYP4Z1

1048. (reversible) (No21)
   2.2694e-06 prot_Q9HCS2 [extracellular] + pmet_HMR_0992_REV [cytosol] -> 11,12,15-THETA [cytosol]
   Genes: CYP4F12

1049. (reversible) (No22)
   2.2694e-06 prot_Q8N118 [extracellular] + pmet_HMR_0992_REV [cytosol] -> 11,12,15-THETA [cytosol]
   Genes: CYP4X1

1050. (reversible) (No23)
   2.2694e-06 prot_P98187 [extracellular] + pmet_HMR_0992_REV [cytosol] -> 11,12,15-THETA [cytosol]
   Genes: CYP4F8

1051. (reversible) (No24)
   6.5669e-06 prot_P20813 [extracellular] + pmet_HMR_0992_REV [cytosol] -> 11,12,15-THETA [cytosol]
   Genes: CYP2B6

1052. (reversible) (No25)
   2.2694e-06 prot_P24903 [extracellular] + pmet_HMR_0992_REV [cytosol] -> 11,12,15-THETA [cytosol]
   Genes: CYP2F1

1053. (reversible) (No26)
   2.2694e-06 prot_Q16696 [extracellular] + pmet_HMR_0992_REV [cytosol] -> 11,12,15-THETA [cytosol]
   Genes: CYP2A13

1054. (reversible) (No27)
   2.2694e-06 prot_P20853 [extracellular] + pmet_HMR_0992_REV [cytosol] -> 11,12,15-THETA [cytosol]
   Genes: CYP2A7

1055. (reversible) (No28)
   6.5669e-06 prot_P11509 [extracellular] + pmet_HMR_0992_REV [cytosol] -> 11,12,15-THETA [cytosol]
   Genes: CYP2A6

1056. (No2)
   2.2694e-06 prot_P10635 [extracellular] + pmet_HMR_0991 [cytosol] -> 15H-11,12-EETA [cytosol]
   Genes: CYP2D6

1057. (No3)
   2.2694e-06 prot_P20815 [extracellular] + pmet_HMR_0991 [cytosol] -> 15H-11,12-EETA [cytosol]
   Genes: CYP3A5

1058. (No4)
   2.2694e-06 prot_P33260 [extracellular] + pmet_HMR_0991 [cytosol] -> 15H-11,12-EETA [cytosol]
   Genes: CYP2C18

1059. (No5)
   6.5669e-06 prot_P05181 [extracellular] + pmet_HMR_0991 [cytosol] -> 15H-11,12-EETA [cytosol]
   Genes: CYP2E1

1060. (No6)
   2.2694e-06 prot_P51589 [extracellular] + pmet_HMR_0991 [cytosol] -> 15H-11,12-EETA [cytosol]
   Genes: CYP2J2

1061. (No7)
   5.3163e-06 prot_P11511 [extracellular] + pmet_HMR_0991 [cytosol] -> 15H-11,12-EETA [cytosol]
   Genes: CYP19A1

1062. (No8)
   2.2694e-06 prot_Q16678 [extracellular] + pmet_HMR_0991 [cytosol] -> 15H-11,12-EETA [cytosol]
   Genes: CYP1B1

1063. (No9)
   6.5669e-06 prot_P11712 [extracellular] + pmet_HMR_0991 [cytosol] -> 15H-11,12-EETA [cytosol]
   Genes: CYP2C9

1064. (No10)
   2.2694e-06 prot_P10632 [extracellular] + pmet_HMR_0991 [cytosol] -> 15H-11,12-EETA [cytosol]
   Genes: CYP2C8

1065. (No11)
   2.2694e-06 prot_P04798 [extracellular] + pmet_HMR_0991 [cytosol] -> 15H-11,12-EETA [cytosol]
   Genes: CYP1A1

1066. (No12)
   2.2694e-06 prot_P05177 [extracellular] + pmet_HMR_0991 [cytosol] -> 15H-11,12-EETA [cytosol]
   Genes: CYP1A2

1067. (No13)
   2.2694e-06 prot_P13584 [extracellular] + pmet_HMR_0991 [cytosol] -> 15H-11,12-EETA [cytosol]
   Genes: CYP4B1

1068. (No14)
   2.2694e-06 prot_Q7Z449 [extracellular] + pmet_HMR_0991 [cytosol] -> 15H-11,12-EETA [cytosol]
   Genes: CYP2U1

1069. (No15)
   6.5669e-06 prot_P08684 [extracellular] + pmet_HMR_0991 [cytosol] -> 15H-11,12-EETA [cytosol]
   Genes: CYP3A4

1070. (No16)
   2.2694e-06 prot_P24462 [extracellular] + pmet_HMR_0991 [cytosol] -> 15H-11,12-EETA [cytosol]
   Genes: CYP3A7

1071. (No17)
   6.5669e-06 prot_P33261 [extracellular] + pmet_HMR_0991 [cytosol] -> 15H-11,12-EETA [cytosol]
   Genes: CYP2C19

1072. (No18)
   2.2694e-06 prot_Q96SQ9 [extracellular] + pmet_HMR_0991 [cytosol] -> 15H-11,12-EETA [cytosol]
   Genes: CYP2S1

1073. (No19)
   6.5669e-06 prot_Q9HBI6 [extracellular] + pmet_HMR_0991 [cytosol] -> 15H-11,12-EETA [cytosol]
   Genes: CYP4F11

1074. (No20)
   2.2694e-06 prot_Q86W10 [extracellular] + pmet_HMR_0991 [cytosol] -> 15H-11,12-EETA [cytosol]
   Genes: CYP4Z1

1075. (No21)
   2.2694e-06 prot_Q9HCS2 [extracellular] + pmet_HMR_0991 [cytosol] -> 15H-11,12-EETA [cytosol]
   Genes: CYP4F12

1076. (No22)
   2.2694e-06 prot_Q8N118 [extracellular] + pmet_HMR_0991 [cytosol] -> 15H-11,12-EETA [cytosol]
   Genes: CYP4X1

1077. (No23)
   2.2694e-06 prot_P98187 [extracellular] + pmet_HMR_0991 [cytosol] -> 15H-11,12-EETA [cytosol]
   Genes: CYP4F8

1078. (No24)
   6.5669e-06 prot_P20813 [extracellular] + pmet_HMR_0991 [cytosol] -> 15H-11,12-EETA [cytosol]
   Genes: CYP2B6

1079. (No25)
   2.2694e-06 prot_P24903 [extracellular] + pmet_HMR_0991 [cytosol] -> 15H-11,12-EETA [cytosol]
   Genes: CYP2F1

1080. (No26)
   2.2694e-06 prot_Q16696 [extracellular] + pmet_HMR_0991 [cytosol] -> 15H-11,12-EETA [cytosol]
   Genes: CYP2A13

1081. (No27)
   2.2694e-06 prot_P20853 [extracellular] + pmet_HMR_0991 [cytosol] -> 15H-11,12-EETA [cytosol]
   Genes: CYP2A7

1082. (No28)
   6.5669e-06 prot_P11509 [extracellular] + pmet_HMR_0991 [cytosol] -> 15H-11,12-EETA [cytosol]
   Genes: CYP2A6

1083. (No1)
   12(S)-HPETE [cytosol] + 2 GSH [cytosol] + 6.0386e-06 prot_P18054 [extracellular] -> 12(S)-HETE [cytosol] + GSSG [cytosol] + H2O [cytosol]
   Genes: ALOX12

1084. HMR_1040
   12(S)-HETE + NADP+ -> 12-oxoETE + H+ + NADPH  (cytosol)

1085. (arm)
   12(S)-HETE + H+ + NADPH + O2 -> pmet_HMR_1071  (cytosol)
   Genes: CYP4F11 or CYP4F22 or CYP4F2 or CYP4F8 or CYP4F3

1086. (No1)
   0.0006065 prot_Q9HBI6 [extracellular] + pmet_HMR_1071 [cytosol] -> 12,20-diHETE [cytosol] + H2O [cytosol] + NADP+ [cytosol]
   Genes: CYP4F11

1087. (No2)
   0.00010808 prot_Q6NT55 [extracellular] + pmet_HMR_1071 [cytosol] -> 12,20-diHETE [cytosol] + H2O [cytosol] + NADP+ [cytosol]
   Genes: CYP4F22

1088. (No3)
   0.0006065 prot_P78329 [extracellular] + pmet_HMR_1071 [cytosol] -> 12,20-diHETE [cytosol] + H2O [cytosol] + NADP+ [cytosol]
   Genes: CYP4F2

1089. (No4)
   2.1786e-05 prot_P98187 [extracellular] + pmet_HMR_1071 [cytosol] -> 12,20-diHETE [cytosol] + H2O [cytosol] + NADP+ [cytosol]
   Genes: CYP4F8

1090. (No5)
   9.1075e-06 prot_Q08477 [extracellular] + pmet_HMR_1071 [cytosol] -> 12,20-diHETE [cytosol] + H2O [cytosol] + NADP+ [cytosol]
   Genes: CYP4F3

1091. (No1)
   12(S)-HETE [cytosol] + 2 H+ [cytosol] + O2 [cytosol] + 2.1204e-05 prot_P18054 [extracellular] -> 11,12-dihydroxy-(5E,7E,9E,14Z)-eicosatetraenoate [cytosol] + H2O [cytosol]
   Genes: ALOX12

1092. (arm)
   12(S)-HETE + H+ + NADH -> pmet_HMR_1074  (cytosol)
   Genes: PTGR1 or HSD17B12 or TECRL

Subsystem: Arachidonic acid metabolism